Pathway: Ribosome - Escherichia coli O111:H- 11128 (EHEC)
KEGG pathway eoi03010
Organism: Escherichia coli O111:H- 11128 (EHEC) (Prokaryotes > Bacteria > Enterobacteria > Escherichia)
Projected from a reference pathway through KEGG orthologs, so not all of it need apply to this organism.
Class: Genetic Information Processing > Translation

Genes:
- rpsA (ECO111_0979): 30S ribosomal subunit protein S1 [K02945]
- rpsB (ECO111_0170): 30S ribosomal subunit protein S2 [K02967]
- rpsC (ECO111_4135): 30S ribosomal subunit protein S3 [K02982]
- rpsD (ECO111_4117): 30S ribosomal subunit protein S4 [K02986]
- rpsE (ECO111_4124): 30S ribosomal subunit protein S5 [K02988]
- rpsF (ECO111_5014): 30S ribosomal subunit protein S6 [K02990]
- rpsG (ECO111_4148): 30S ribosomal subunit protein S7 [K02992]
- rpsH (ECO111_4127): 30S ribosomal subunit protein S8 [K02994]
- rpsI (ECO111_4050): 30S ribosomal subunit protein S9 [K02996]
- rpsJ (ECO111_4142): 30S ribosomal subunit protein S10 [K02946]
- rpsK (ECO111_4118): 30S ribosomal subunit protein S11 [K02948]
- rpsL (ECO111_4149): 30S ribosomal subunit protein S12 [K02950]
- rpsM (ECO111_4119): 30S ribosomal subunit protein S13 [K02952]
- rpsN (ECO111_4128): 30S ribosomal subunit protein S14 [K02954]
- rpsO (ECO111_3989): 30S ribosomal subunit protein S15 [K02956]
- rpsP (ECO111_3330): 30S ribosomal subunit protein S16 [K02959]
- rpsQ (ECO111_4132): 30S ribosomal subunit protein S17 [K02961]
- rpsR (ECO111_5012): 30S ribosomal subunit protein S18 [K02963]
- rpsS (ECO111_4137): 30S ribosomal subunit protein S19 [K02965]
- rpsT (ECO111_0023): 30S ribosomal subunit protein S20 [K02968]
- rpsU (ECO111_3888): 30S ribosomal subunit protein S21 [K02970]
- rplA (ECO111_4800): 50S ribosomal subunit protein L1 [K02863]
- rplB (ECO111_4138): 50S ribosomal subunit protein L2 [K02886]
- rplC (ECO111_4141): 50S ribosomal subunit protein L3 [K02906]
- rplD (ECO111_4140): 50S ribosomal subunit protein L4 [K02926]
- rplE (ECO111_4129): 50S ribosomal subunit protein L5 [K02931]
- rplF (ECO111_4126): 50S ribosomal subunit protein L6 [K02933]
- rplL (ECO111_4802): 50S ribosomal subunit protein L7/L12 [K02935]
- rplI (ECO111_5011): 50S ribosomal subunit protein L9 [K02939]
- rplJ (ECO111_4801): 50S ribosomal subunit protein L10 [K02864]
- rplK (ECO111_4799): 50S ribosomal subunit protein L11 [K02867]
- rplM (ECO111_4051): 50S ribosomal subunit protein L13 [K02871]
- rplN (ECO111_4131): 50S ribosomal subunit protein L14 [K02874]
- rplO (ECO111_4122): 50S ribosomal subunit protein L15 [K02876]
- rplP (ECO111_4134): 50S ribosomal subunit protein L16 [K02878]
- rplQ (ECO111_4115): 50S ribosomal subunit protein L17 [K02879]
- rplR (ECO111_4125): 50S ribosomal subunit protein L18 [K02881]
- rplS (ECO111_3327): 50S ribosomal subunit protein L19 [K02884]
- rplT (ECO111_2225): 50S ribosomal subunit protein L20 [K02887]
- rplU (ECO111_4011): 50S ribosomal subunit protein L21 [K02888]
- rplV (ECO111_4136): 50S ribosomal subunit protein L22 [K02890]
- rplW (ECO111_4139): 50S ribosomal subunit protein L23 [K02892]
- rplX (ECO111_4130): 50S ribosomal subunit protein L24 [K02895]
- rplY (ECO111_2904): 50S ribosomal subunit protein L25 [K02897]
- rpmA (ECO111_4010): 50S ribosomal subunit protein L27 [K02899]
- rpmB (ECO111_4459): 50S ribosomal subunit protein L28 [K02902]
- rpmC (ECO111_4133): 50S ribosomal subunit protein L29 [K02904]
- rpmD (ECO111_4123): 50S ribosomal subunit protein L30 [K02907]
- ykgM (ECO111_0331): RpmE (L31) paralog [K02909]
- ECO111_1236: ribosomal proteinL31-like protein [K02909]
- rpmE (ECO111_4759): 50S ribosomal subunit protein L31 [K02909]
- rpmF (ECO111_1366): 50S ribosomal subunit protein L32 [K02911]
- rpmG (ECO111_4458): 50S ribosomal subunit protein L33 [K02913]
- rpmH (ECO111_4530): 50S ribosomal subunit protein L34 [K02914]
- rpmI (ECO111_2226): 50S ribosomal subunit protein L35 [K02916]
- ykgO (ECO111_0330): RpmJ (L36) paralog [K02919]
- rpmJ (ECO111_4120): 50S ribosomal subunit protein L36 [K02919]
- rrsA (ECO111_rRNA14): 16S ribosomal RNA [K01977]
- rrsE (ECO111_rRNA20): 16S ribosomal RNA [K01977]
- rrsB (ECO111_rRNA17): 16S ribosomal RNA [K01977]
- rrsH (ECO111_rRNA01): 16S ribosomal RNA [K01977]
- rrsC (ECO111_rRNA11): 16S ribosomal RNA [K01977]
- rrsG (ECO111_rRNA06): 16S ribosomal RNA [K01977]
- rrsD (ECO111_rRNA10): 16S ribosomal RNA [K01977]
- rrlG (ECO111_rRNA05): 23S ribosomal RNA [K01980]
- rrlC (ECO111_rRNA12): 23S ribosomal RNA [K01980]
- rrlA (ECO111_rRNA15): 23S ribosomal RNA [K01980]
- rrlH (ECO111_rRNA02): 23S ribosomal RNA [K01980]
- rrlB (ECO111_rRNA18): 23S ribosomal RNA [K01980]
- rrlE (ECO111_rRNA21): 23S ribosomal RNA [K01980]
- rrlD (ECO111_rRNA09): 23S ribosomal RNA [K01980]
- rrfH (ECO111_rRNA03): 5S ribosomal RNA [K01985]
- rrfC (ECO111_rRNA13): 5S ribosomal RNA [K01985]
- rrfG (ECO111_rRNA04): 5S ribosomal RNA [K01985]
- rrfD (ECO111_rRNA08): 5S ribosomal RNA [K01985]
- rrfA (ECO111_rRNA16): 5S ribosomal RNA [K01985]
- rrfE (ECO111_rRNA22): 5S ribosomal RNA [K01985]
- rrfB (ECO111_rRNA19): 5S ribosomal RNA [K01985]
- rrfF (ECO111_rRNA07): 5S ribosomal RNA [K01985]
